Terpenoid backbone biosynthesis in Escherichia coli 99 1805
Subsystem of AGORA2 Escherichia coli 99 1805, a genome-scale metabolic model of Escherichia coli 99 1805, version 2.01. It holds 20 reactions and 17 genes.

1. 1-deoxy-D-xylulose 5-phosphate synthase (DXPS), EC 4.1.3.37
   Glyceraldehyde 3-phosphate + proton + Pyruvate -> Carbon dioxide + 1-deoxy-D-xylulose 5-phosphate  (cytosol)
   Genes: 1005436.3.532.peg

2. 1-deoxy-D-xylulose reductoisomerase, reversible (DXPRIr), EC 1.1.1.267
   1-deoxy-D-xylulose 5-phosphate + proton + Nicotinamide adenine dinucleotide phosphate - reduced <-> 2-C-methyl-D-erythritol 4-phosphate + Nicotinamide adenine dinucleotide phosphate  (cytosol)
   Genes: BC69_RS01325 or WP_000811924.1

3. 2-C-methyl-D-erythritol 4-phosphate cytidylyltransferase (MEPCT), EC 2.7.7.60
   2-C-methyl-D-erythritol 4-phosphate + CTP + proton -> 4-(cytidine 5-diphospho)-2-C-methyl-D-erythritol + Diphosphate  (cytosol)
   Genes: WP_000246158.1 or BC69_RS16705

4. 4-(cytidine 5-diphospho)-2-C-methyl-D-erythritol kinase (CDPMEK), EC 2.7.1.148
   4-(cytidine 5-diphospho)-2-C-methyl-D-erythritol + ATP -> 2-phospho-4-(cytidine 5-diphospho)-2-C-methyl-D-erythritol + ADP + proton  (cytosol)
   Genes: BC69_RS07925

5. 2-C-methyl-D-erythritol 2,4-cyclodiphosphate synthase (MECDPS), EC 4.6.1.12
   2-phospho-4-(cytidine 5-diphospho)-2-C-methyl-D-erythritol -> 2-C-methyl-D-erythritol 2,4-cyclodiphosphate + CMP  (cytosol)
   Genes: WP_001219242.1 or BC69_RS16700

6. 2C-methyl-D-erythritol 2,4 cyclodiphosphate dehydratase (MECDPDH2), EC 1.17.7.1
   2-C-methyl-D-erythritol 2,4-cyclodiphosphate + Nicotinamide adenine dinucleotide - reduced -> 1-hydroxy-2-methyl-2-(E)-butenyl 4-diphosphate + Water + Nicotinamide adenine dinucleotide  (cytosol)
   Genes: BC69_RS15610

7. 1-hydroxy-2-methyl-2-(E)-butenyl 4-diphosphate reductase (dmpp) (DMPPS), EC 1.17.1.2
   1-hydroxy-2-methyl-2-(E)-butenyl 4-diphosphate + proton + Nicotinamide adenine dinucleotide - reduced -> Dimethylallyl diphosphate + Water + Nicotinamide adenine dinucleotide  (cytosol)
   Genes: BC69_RS00585 or WP_001166395.1

8. Dimethylallyl-diphosphate:aspulvinone-E dimethylallyltransferase (DMADPMAT)
   Aspulvinone E + 2 Dimethylallyl diphosphate <-> Aspulvinone H + 2 Diphosphate  (cytosol)
   Genes: BC69_RS23870

9. 4-hydroxy-3-methylbut-2-enyl diphosphate reductase (NADP), reversible (DMPPS2r), EC 1.17.1.2
   1-hydroxy-2-methyl-2-(E)-butenyl 4-diphosphate + proton + Nicotinamide adenine dinucleotide phosphate - reduced <-> Dimethylallyl diphosphate + Water + Nicotinamide adenine dinucleotide phosphate  (cytosol)
   Genes: WP_001166395.1 or BC69_RS00585

10. dimethylallyl-diphosphate:leachianone-G 2-dimethylallyltransferase (LCNGDMAT)
   Dimethylallyl diphosphate + Leachianone G <-> Diphosphate + Sophoraflavanone G  (cytosol)
   Genes: BC69_RS24600

11. dimethylallyl-diphosphate:naringenin 8-dimethylallyltransferase (NGNDMAT)
   Dimethylallyl diphosphate + Naringenin <-> Flavaprenin + Diphosphate  (cytosol)
   Genes: BC69_RS23250

12. 1-hydroxy-2-methyl-2-(E)-butenyl 4-diphosphate reductase (ipdp) (IPDPS), EC 1.17.1.2
   1-hydroxy-2-methyl-2-(E)-butenyl 4-diphosphate + proton + Nicotinamide adenine dinucleotide - reduced -> Water + Isopentenyl diphosphate + Nicotinamide adenine dinucleotide  (cytosol)
   Genes: BC69_RS00585 or WP_001166395.1

13. geranylgeranyltranstransferase (GGTT), EC 2.5.1.81
   2-trans,6-trans,10-trans-geranylgeranyl diphosphate(3-) + Isopentenyl diphosphate -> all-trans-Pentaprenyl diphosphate + Diphosphate  (cytosol)
   Genes: BC69_RS18955 or WP_001047341.1

14. trans-pentaprenyltranstransferase (PPTT), EC 2.5.1.90
   Isopentenyl diphosphate + all-trans-Pentaprenyl diphosphate -> all-trans-Hexaprenyl diphosphate + Diphosphate  (cytosol)
   Genes: WP_001047341.1 or BC69_RS18955

15. trans-hexaprenyltranstransferase (HEXTT), EC 2.5.1.30
   all-trans-Hexaprenyl diphosphate + Isopentenyl diphosphate -> all-trans-Heptaprenyl diphosphate + Diphosphate  (cytosol)
   Genes: BC69_RS18955 or WP_001047341.1

16. all-trans-Heptaprenyltransferase (HETT), EC 2.5.1.90
   all-trans-Heptaprenyl diphosphate + Isopentenyl diphosphate -> all-trans-Octaprenyl diphosphate + Diphosphate  (cytosol)
   Genes: BC69_RS18955 or WP_001047341.1

17. prenyl transferase (PREN), EC 2.5.1.30
   Farnesyl diphosphate + 4 Isopentenyl diphosphate -> all-trans-Heptaprenyl diphosphate + 4 Diphosphate  (cytosol)

18. isopentenyl-diphosphateNAD(P)+ oxidoreductase (IPDPS2), EC 1.17.1.2
   1-hydroxy-2-methyl-2-(E)-butenyl 4-diphosphate + proton + Nicotinamide adenine dinucleotide phosphate - reduced -> Water + Isopentenyl diphosphate + Nicotinamide adenine dinucleotide phosphate  (cytosol)
   Genes: WP_001166395.1 or BC69_RS00585

19. S-prenyl-L-cysteine:oxygen oxidoreductase (PCYSOR)
   Water + O2 + Prenyl-L-cysteine -> L-cysteine + Hydrogen peroxide + Prenal  (cytosol)
   Genes: WP_001301936.1

20. solanesyl-diphosphate:4-hydroxybenzoate nonaprenyltransferase (SDPNPT)
   4-hydroxybenzoate + all-trans-Nonaprenyl diphosphate; solanesyl diphosphate <-> Nonaprenyl-4-hydroxybenzoate + Diphosphate  (cytosol)
   Genes: BC69_RS23870